Threonine and Lysine Metabolism in Saccharomyces cerevisiae S288C
Subsystem of Results_151012_ethanol_0.25_iMM904_NADcorrected_1127_FTHFLm_g_m_n_c (tlawrence3/Tasmanian-Devil), a genome-scale metabolic model of Saccharomyces cerevisiae S288C. It holds 8 reactions and 6 genes.
The model file names no subsystems; reactions are grouped by the subsystem or pathway that their identifiers have in BiGG, VMH, KEGG or MetaCyc, so a group may be only a fragment of its pathway.

1. L aminoadipate semialdehyde dehydrogenase  NADPH (R_AASAD1), EC 1.2.1.95, 1.2.1.
   L 2 Aminoadipate -> L 2 Aminoadipate 6 semialdehyde  (cytosol)
   Genes: LYS2 [YBR115C] and LYS5 [YGL154C]

2. Saccharopine dehydrogenase  NADP  L glutamate forming (R_SACCD1), EC 1.5.1.10, 1.5.1.9
   L 2 Aminoadipate 6 semialdehyde + L_Glutamate <-> L_Saccharopine  (cytosol)
   Genes: LYS9 [YNR050C]

3. Saccharopine dehydrogenase  NAD  L lysine forming (R_SACCD2), EC 1.5.1.7
   L_Saccharopine <-> 2_Oxoglutarate + L_Lysine  (cytosol)
   Genes: LYS1 [YIR034C]

4. 2 methylcitrate dehydratase  mitochondrial (R_MCITDm)
   2 Hydroxybutane 1 2 4 tricarboxylate <-> But 1 ene 1 2 4 tricarboxylate  (mitochondrion)

5. Homoacontinate hydratase  mitochondrial (R_HACNHm), EC 4.2.1.114, 4.2.1.36
   But 1 ene 1 2 4 tricarboxylate <-> Homoisocitrate  (mitochondrion)
   Genes: LYS4 [YDR234W]

6. Homoisocitrate dehydrogenase (R_HICITDm), EC 1.1.1.155, 1.1.1.286, 1.1.1.87
   Homoisocitrate <-> Oxaloglutarate  (mitochondrion)
   Genes: LYS12 [YIL094C]

7. Non enzymatic reaction (R_OXAGm), EC 1.1.1.286, 1.1.1.87
   Oxaloglutarate <-> 2_Oxoadipate + CO2  (mitochondrion)

8. 2 Oxobutanoate dehydrogenase (R_OBDHm)
   2_Oxobutanoate + Coenzyme_A -> CO2 + Propanoyl_CoA  (mitochondrion)

Genes: LYS2, LYS5, LYS4, LYS12, LYS9, LYS1